Glycolysis / Gluconeogenesis in an organism or community that the file does not name
Subsystem of E. coli iJR904 (bioasp/meneco-pp), a genome-scale metabolic model of an organism or community that the file does not name. It holds 19 reactions.
The model file names no subsystems; reactions are grouped by the subsystem or pathway that their identifiers have in BiGG, VMH, KEGG or MetaCyc, so a group may be only a fragment of its pathway.

- D-Glycerate 2-phosphate <=> Phosphoenolpyruvate + H2O in the cytosol. Enolase (EC 4.2.1.11), no gene assigned.
- ADP C10H12N5O10P2 + H+ + Phosphoenolpyruvate => Pyruvate + ATP C10H12N5O13P3 in the cytosol. Pyruvate kinase (EC 2.7.1.40), no gene assigned.
- ATP C10H12N5O13P3 + H2O + Pyruvate => Phosphoenolpyruvate + 2 H+ + Phosphate + AMP C10H12N5O7P in the cytosol. Phosphoenolpyruvate synthase (EC 2.7.9.2), no gene assigned.
- D-Glucose 1-phosphate + H2O => glc-D + Phosphate in the periplasm. Glucose-1-phosphatase (EC 3.1.3.10), no gene assigned.
- Branching glycogen + Phosphate => D-Glucose 1-phosphate in the cytosol. Glycogen phosphorylase (EC 2.4.1.1), no gene assigned.
- ATP C10H12N5O13P3 + D-Glucose 1-phosphate + H+ => ADPglucose C16H23N5O15P2 + Diphosphate in the cytosol. Glucose-1-phosphate adenylyltransferase (EC 2.7.7.27), no gene assigned.
- ADPglucose C16H23N5O15P2 => Glycogen C6H10O5 + ADP C10H12N5O10P2 + H+ in the cytosol. Glycogen synthase (ADPGlc) (EC 2.4.1.21), no gene assigned.
- Glycogen C6H10O5 + Phosphate => D-Glucose 1-phosphate in the cytosol. Glycogen phosphorylase, no gene assigned.
- Branching glycogen => Glycogen C6H10O5 in the cytosol. Glycogen debranching enzyme (bglycogen -> glycogen) (EC 2.4.1.18), no gene assigned.
- D-Glycerate 2-phosphate <=> 3-Phospho-D-glycerate in the cytosol. Phosphoglycerate mutase (EC 5.4.2.1, 5.4.2.11, 5.4.2.12), no gene assigned.
- 3-Phospho-D-glycerate + ATP C10H12N5O13P3 <=> ADP C10H12N5O10P2 + 3-Phospho-D-glyceroyl phosphate in the cytosol. Phosphoglycerate kinase (EC 2.7.2.3), no gene assigned.
- Glyceraldehyde 3-phosphate + Nicotinamide adenine dinucleotide + Phosphate <=> H+ + 3-Phospho-D-glyceroyl phosphate + Nicotinamide adenine dinucleotide - reduced in the cytosol. Glyceraldehyde-3-phosphate dehydrogenase (EC 1.2.1.12, 1.2.1.59), no gene assigned.
- D-Fructose 6-phosphate <=> Glyceraldehyde 3-phosphate + Dihydroxyacetone in the cytosol. Fructose 6-phosphate aldolase (EC 4.1.2), no gene assigned.
- D-Fructose 1,6-bisphosphate <=> Glyceraldehyde 3-phosphate + Dihydroxyacetone phosphate in the cytosol. Fructose-bisphosphate aldolase (EC 4.1.2.13), no gene assigned.
- Dihydroxyacetone phosphate <=> Glyceraldehyde 3-phosphate in the cytosol. Triose-phosphate isomerase (EC 5.3.1.1), no gene assigned.
- D-Glucose 6-phosphate + H2O => Phosphate + glc-D in the cytosol. Glucose-6-phosphate phosphatase (EC 3.1.3.58, 3.1.3.9), no gene assigned.
- ATP C10H12N5O13P3 + glc-D => ADP C10H12N5O10P2 + H+ + D-Glucose 6-phosphate in the cytosol. Hexokinase (D-glucose:ATP) (EC 2.7.1.1, 2.7.1.2), no gene assigned.
- D-Glucose 6-phosphate <=> D-Fructose 6-phosphate in the cytosol. Glucose-6-phosphate isomerase (EC 5.3.1.9), no gene assigned.
- ATP C10H12N5O13P3 + D-Fructose 6-phosphate => ADP C10H12N5O10P2 + H+ + D-Fructose 1,6-bisphosphate in the cytosol. Phosphofructokinase (EC 2.7.1.11), no gene assigned.